One subsystem of AGORA2 Escherichia coli O104 H4 str 2011C 3493, a genome-scale metabolic model of Escherichia coli O104 H4 str 2011C 3493, version 2.01: 3 reactions and 7 genes.

reaction | equation | compartment | EC | gene rule | PMID
Superoxide Dismutase | 2 H+ + 2 superoxide -> Hydrogen peroxide + O2 | cytosol | 1.15.1.1 | O3K_24320 or O3K_11950 or O3K_12000 | -
hydrogen peroxide reductase (thioredoxin) | Hydrogen peroxide + Reduced thioredoxin -> 2 H2O + Oxidized thioredoxin | cytosol | 1.11.1.7 | YP_006781639.1 or O3K_24965 | -
Hydrogen-Peroxide:Hydrogen-Peroxide Oxidoreductase Ec:1.11.1.6 | 2 Hydrogen peroxide -> 2 H2O + O2 | cytosol | 1.11.1.6 | (O3K_11305 or O3K_24120) or (O3K_24120 or O3K_11305) | -

Subsystem: ROS detoxification